AGORA2 Acinetobacter baumannii TYTH 1: Thiamine metabolism
Organism: Acinetobacter baumannii TYTH 1
13 reactions and 14 genes.

- 5-amino-1-(5-phospho-D-ribosyl)imidazole + H2O → 4-Amino-5-hydroxymethyl-2-methylpyrimidine + glycolaldehyde + 0.5 O2 + phosphate in the cytosol. 4-amino-5-hydroxymethyl-2-methylpyrimidine synthetase, encoded by M3Q_RS02600.
- 4-Amino-5-hydroxymethyl-2-methylpyrimidine + ATP → 4-Amino-2-methyl-5-phosphomethylpyrimidine + ADP + H+ in the cytosol. hydroxymethylpyrimidine kinase (ATP) (EC 2.7.1.49), encoded by M3Q_RS05240.
- 4-Amino-2-methyl-5-phosphomethylpyrimidine + ATP → 2-Methyl-4-amino-5-hydroxymethylpyrimidine diphosphate + ADP in the cytosol. phosphomethylpyrimidine kinase (EC 2.7.4.7), encoded by 1100841.3.1040_18.peg.
- 2-Methyl-4-amino-5-hydroxymethylpyrimidine diphosphate + 4-Methyl-5-(2-phosphoethyl)-thiazole + H+ → Diphosphate + Thiamin monophosphate in the cytosol. thiamine-phosphate diphosphorylase (EC 2.5.1.3), encoded by M3Q_RS15025.
- ATP + Thiamin monophosphate → ADP + Thiamine diphosphate in the cytosol. thiamine-phosphate kinase (EC 2.7.4.16), encoded by M3Q_RS00670.
- 2-Methyl-4-amino-5-hydroxymethylpyrimidine diphosphate + 4-Methyl-5-[2-(phosphonooxy)ethyl]-1,3-thiazole-2-carboxylate + 2 H+ ⇌ CO2 + Diphosphate + Thiamin monophosphate in the cytosol. Thiamine-phosphate diphosphorylase, encoded by 1100841.3.3008_5.peg.
- 5-amino-1-(5-phospho-D-ribosyl)imidazole + H2O + NAD+ → 4-Amino-2-methyl-5-phosphomethylpyrimidine + 2 Formate + 3 H+ + NADH in the cytosol. 4-amino-2-methyl-5-phosphomethylpyrimidine synthetase, no gene assigned.
- 5-amino-1-(5-phospho-D-ribosyl)imidazole + S-Adenosyl-L-methionine → 4-Amino-2-methyl-5-phosphomethylpyrimidine + carbon monoxide + 5-Deoxyadenosine + Formate + 2 H+ + L-methionine in the cytosol. 4-amino-2-methyl-5-phosphomethylpyrimidine synthetase, encoded by 1100841.3.528_16.peg.
- Glycine + O2 → Hydrogen peroxide + Iminoglycine in the cytosol. Glycine oxidase (EC 1.4.3.19), encoded by 1100841.3.1117.peg.
- 1-deoxy-D-xylulose 5-phosphate + Iminoglycine + Thiocarboxy-[ThiS protein] ⇌ 2-[(2R,5Z)-2-Carboxy-4-methylthiazol-5(2H)-ylidene]ethyl phosphate + 2 H2O + H+ + [ThiS protein] in the cytosol. Thiazole synthase, encoded by 1100841.3.2766.peg.
- Glycine + H2O + O2 → glyoxylate + Hydrogen peroxide + Ammonium in the cytosol. Glycine oxidase (EC 1.4.3.19, 1.4.3.3), encoded by M3Q_RS05650.
- 4-Methyl-5-(2-hydroxyethyl)-thiazole + ATP → 4-Methyl-5-(2-phosphoethyl)-thiazole + ADP + H+ in the cytosol. hydroxyethylthiazole kinase (EC 2.7.1.50), encoded by M3Q_RS12835.
- ATP + L-cysteine + 1-deoxy-D-xylulose 5-phosphate + L-tyrosine → 4-Hydroxy-benzyl alcohol + 4-Methyl-5-(2-phosphoethyl)-thiazole + L-alanine + AMP + CO2 + H2O + H+ + Diphosphate in the cytosol. thiazole phosphate synthesis, encoded by unknown gene and M3Q_RS13815 and M3Q_RS13810 and unknown genes and M3Q_RS09140.